Pathway: Fatty acid metabolism - Geoglobus ahangari
KEGG pathway gah01212
Organism: Geoglobus ahangari (Prokaryotes > Archaea > Methanobacteriota > Geoglobus)
Projected from a reference pathway through KEGG orthologs, so not all of it need apply to this organism.
Class: Pathway map

Reactions:
Palmitoyl-CoA => trans-Hexadec-2-enoyl-CoA. Palmitoyl-CoA + FAD <=> trans-Hexadec-2-enoyl-CoA + FADH2 (R01279, EC 1.3.8.7). Catalysed by acyl-CoA dehydrogenase: GAH_00629, GAH_01331.
Tetradecanoyl-CoA => trans-Tetradec-2-enoyl-CoA. Tetradecanoyl-CoA + FAD <=> trans-Tetradec-2-enoyl-CoA + FADH2 (R03990, EC 1.3.8.7). Catalysed by acyl-CoA dehydrogenase: GAH_00629, GAH_01331.
Lauroyl-CoA => 2-trans-Dodecenoyl-CoA. Lauroyl-CoA + FAD <=> 2-trans-Dodecenoyl-CoA + FADH2 (R03857, EC 1.3.8.7). Catalysed by acyl-CoA dehydrogenase: GAH_00629, GAH_01331.
Decanoyl-CoA => trans-Dec-2-enoyl-CoA. Decanoyl-CoA + FAD <=> trans-Dec-2-enoyl-CoA + FADH2 (R04754, EC 1.3.8.7). Catalysed by acyl-CoA dehydrogenase: GAH_00629, GAH_01331.
Octanoyl-CoA => trans-Oct-2-enoyl-CoA. Octanoyl-CoA + FAD <=> trans-Oct-2-enoyl-CoA + FADH2 (R03777, EC 1.3.8.7). Catalysed by acyl-CoA dehydrogenase: GAH_00629, GAH_01331.
Hexanoyl-CoA => trans-Hex-2-enoyl-CoA. Hexanoyl-CoA + FAD <=> trans-Hex-2-enoyl-CoA + FADH2 (R04751, EC 1.3.8.7). Catalysed by acyl-CoA dehydrogenase: GAH_00629, GAH_01331.
3-Oxohexanoyl-CoA <=> Butanoyl-CoA + Acetyl-CoA. Acetyl-CoA + Butanoyl-CoA <=> CoA + 3-Oxohexanoyl-CoA (R01177, EC 2.3.1.9). Catalysed by acetyl-CoA C-acetyltransferase: GAH_00292, GAH_00485, GAH_00625, GAH_00626, GAH_01327, GAH_01328, GAH_01886, GAH_02049.
Butanoyl-CoA <=> Crotonoyl-CoA. Butanoyl-CoA + FAD <=> FADH2 + Crotonoyl-CoA (R01175, EC 1.3.8.7). Catalysed by acyl-CoA dehydrogenase: GAH_00629, GAH_01331.
Acetoacetyl-CoA <=> Acetyl-CoA. 2 Acetyl-CoA <=> CoA + Acetoacetyl-CoA (R00238, EC 2.3.1.9). Catalysed by acetyl-CoA C-acetyltransferase: GAH_00292, GAH_00485, GAH_00625, GAH_00626, GAH_01327, GAH_01328, GAH_01886, GAH_02049.
Hexadecanoic acid => Palmitoyl-CoA. ATP + Hexadecanoic acid + CoA <=> AMP + Palmitoyl-CoA + Diphosphate (R01280, EC 6.2.1.3). Catalysed by long-chain-fatty-acid---CoA ligase: GAH_00623, GAH_01111, GAH_01769.

Modules complete in this genome:
beta-Oxidation, acyl-CoA synthesis (M00086)
